2702.336 (emmamglass/Gardnerella_Pangenome): Drug metabolism - other enzymes
Organism: Gardnerella vaginalis
7 reactions and 6 genes.
The model file names no subsystems; reactions are grouped by the subsystem or pathway that their identifiers have in BiGG, VMH, KEGG or MetaCyc, so a group may be only a fragment of its pathway.
Gene identifiers with a prefix, such as gva:HMPREF0424_1133, appear to be sequence matches in KEGG and can belong to other species.

- 6-Methylmercaptopurine + PRPP <-> 6-Methylthioinosine-5'-monophosphate + PPi + H+ in the cytosol. 6-Methylthiopurine 5'-Monophosphate Ribonucleotide:Diphosphate Phospho-D-Ribosyltransferase (EC 2.4.2.8), encoded by gva:HMPREF0424_1133.
- Mercaptopurine + PRPP <-> 6-Thioinosine 5'-monophosphate + PPi + H+ in the cytosol. 6-Thioinosine 5'-Monophosphate:Diphosphate Phospho-D-Ribosyltransferase (EC 2.4.2.8), encoded by gva:HMPREF0424_1133.
- 6-Thioinosine 5'-monophosphate + H2O + NAD <-> 6-Thioxanthine 5'-monophosphate + NADH + H+ in the cytosol. 6-thioinosine 5'-monophosphate:NAD+ oxidoreductase (EC 1.1.1.205), encoded by gva:HMPREF0424_1082 or gva:HMPREF0424_0814.
- H2O + ATP + L-Glutamine + 6-Thioxanthine 5'-monophosphate <-> 6-Thioguanosine monophosphate + PPi + AMP + L-Glutamate + 3 H+ in the cytosol. 6-Thioxanthine 5'-Monophosphate:L-Glutamine Amido-Ligase (Amp-Forming) (EC 6.3.5.2), encoded by gva:HMPREF0424_0626.
- Thioguanine + PRPP <-> PPi + H+ + 6-Thioguanosine monophosphate in the cytosol. 6-Thioguanosine Monophosphate:Diphosphate Phospho-D-Ribosyltransferase (EC 2.4.2.8), encoded by gva:HMPREF0424_1133.
- 5'-Deoxy-5-fluorocytidine + H2O + H+ <-> Doxifluridine + NH3 in the cytosol. 5'-deoxy-5-fluorocytidine aminohydrolase (EC 3.5.4.5), encoded by mcu:HMPREF0573_11778.
- 5-FU + Ribose 1-phosphate -> 5-Fluorouridine + Phosphate in the cytosol. 5-fluorouridine:phosphate alpha-D-ribosyltransferase (EC 2.4.2.3), encoded by atm:ANT_25940.

Genes: gva:HMPREF0424_1082, gva:HMPREF0424_0814, gva:HMPREF0424_0626, gva:HMPREF0424_1133, mcu:HMPREF0573_11778, atm:ANT_25940